Aminoacyl-tRNA biosynthesis in Nocardia cyriacigeorgica (strain GUH-2)
Subsystem of Path2Models BMID000000141036, a genome-scale metabolic model of Nocardia cyriacigeorgica (strain GUH-2). It holds 22 reactions and 28 genes.
The model assigns no subsystems; reactions are grouped by the KEGG pathway of their KEGG reaction, so a group may be only a fragment of its pathway. Arrows are two-way because the pipeline did not curate directions.

reaction | equation | compartment | EC | gene rule | PMID
10-Formyltetrahydrofolate:L-methionyl-tRNA N-formyltransferase | (6S)-5,6,7,8-tetrahydrofolate + N-formylmethionyl-tRNA(fMet) ⇌ 10-formyltetrahydrofolate(2-) + Met-tRNA(Met) | intracellular | 2.1.2.9 | NOCYR_0791 or NOCYR_3494 | -
L-Methionine:tRNAMet ligase (AMP-forming) | H(+) + diphosphate(3-) + AMP + Met-tRNA(Met) ⇌ ATP + L-methionine zwitterion + tRNA(Met) | intracellular | 6.1.1.10 | NOCYR_4692 | -
L-Cysteine:tRNA(Cys) ligase (AMP-forming) | H(+) + ATP + L-cysteine zwitterion + tRNA(Cys) ⇌ diphosphate(3-) + AMP + L-cysteinyl-tRNA(Cys) | intracellular | 6.1.1.16 | NOCYR_0446 | -
L-glutamate:tRNA(Glu) ligase (AMP-forming) | ATP + L-glutamate + tRNA(Glu) ⇌ diphosphate(3-) + AMP + L-glutamyl-tRNA(Glu) | intracellular | 6.1.1.17, 6.1.1.24 | NOCYR_0234 or NOCYR_3935 | -
Glu-tRNA(Gln):L-glutamine amido-ligase(ADP-forming) | H2O + ATP + L-glutamine zwitterion + L-glutamyl-tRNA(Glu) ⇌ 2 H(+) + ADP + L-glutamate + Gln-tRNA(Gln) + phosphate | intracellular | 6.3.5.7 | NOCYR_3765 or NOCYR_3972 or NOCYR_3988 or NOCYR_3989 | -
Asp-tRNA(Asn):L-glutamine amido-ligase (ADP-forming) | H2O + ATP + L-glutamine zwitterion + L-aspartyl-tRNA(Asn) ⇌ 2 H(+) + ADP + L-glutamate + Asn-tRNA(Asn) + phosphate | intracellular | 6.3.5.6 | NOCYR_3765 or NOCYR_3972 or NOCYR_3988 or NOCYR_3989 | -
L-Isoleucine:tRNA(Ile) ligase (AMP-forming) | H(+) + diphosphate(3-) + AMP + L-isoleucyl-tRNA(Ile) ⇌ L-isoleucine zwitterion + ATP + tRNA(Ile) | intracellular | 6.1.1.5 | NOCYR_1884 | -
L-Histidine:tRNA(His) ligase (AMP-forming) | H(+) + diphosphate(3-) + AMP + L-histidyl-tRNA(His) ⇌ L-histidine zwitterion + ATP + tRNA(His) | intracellular | 6.1.1.21 | NOCYR_3554 | -
L-Phenylalanine:tRNA(Ala) ligase (AMP-forming) | H(+) + diphosphate(3-) + AMP + L-phenylalanyl-tRNA(Phe) ⇌ ATP + tRNA(Phe) + L-phenylalanine | intracellular | 6.1.1.20 | NOCYR_2130 or NOCYR_2131 | -
L-Arginine:tRNA(Arg) ligase (AMP-forming) | 2 H(+) + diphosphate(3-) + AMP + Arg-tRNA(Arg) ⇌ ATP + L-argininium(1+) + tRNA(Arg) | intracellular | 6.1.1.19 | NOCYR_1118 | -
glycine:tRNA(Gly) ligase (AMP-forming) | H(+) + diphosphate(3-) + AMP + glycyl-tRNA(Gly) ⇌ glycine + ATP + tRNA(Gly) | intracellular | 6.1.1.14 | NOCYR_1517 | -
L-Aspartate:tRNA(Asp) ligase (AMP-forming) | ATP + L-aspartate(1-) + tRNA(Asp) ⇌ diphosphate(3-) + AMP + L-aspartyl-tRNA(Asn) | intracellular | 6.1.1.12, 6.1.1.23 | NOCYR_3544 | -
L-Serine:tRNA(Ser) ligase (AMP-forming) | H(+) + diphosphate(3-) + AMP + L-seryl-tRNA(Ser) ⇌ ATP + L-serine + tRNA(Ser) | intracellular | 6.1.1.11 | NOCYR_0105 | -
L-serine:tRNASec ligase (AMP-forming) | H(+) + ATP + L-serine + tRNA(Sec) ⇌ diphosphate(3-) + AMP + L-seryl-tRNA(Sec) | intracellular | 6.1.1.11 | NOCYR_0105 | -
L-Valine:tRNAVal ligase (AMP-forming) | H(+) + diphosphate(3-) + AMP + L-valyl-tRNA(Val) ⇌ L-valine zwitterion + ATP + tRNA(Val) | intracellular | 6.1.1.9 | NOCYR_1410 | -
L-Alanine:tRNA(Ala) ligase (AMP-forming) | H(+) + diphosphate(3-) + AMP + Ala-tRNA(Ala) ⇌ ATP + L-alanine zwitterion + tRNA(Ala) | intracellular | 6.1.1.7 | NOCYR_3539 | -
L-Lysine:tRNALys ligase (AMP-forming) | H(+) + ATP + L-lysinium(1+) + MNXM95609 ⇌ diphosphate(3-) + AMP + L-lysyl-tRNA(Lys) | intracellular | 6.1.1.6 | NOCYR_0067 or NOCYR_0420 | -
L-Leucine:tRNA(Leu) ligase (AMP-forming) | H(+) + diphosphate(3-) + AMP + Leu-tRNA(Leu) ⇌ L-leucine zwitterion + ATP + tRNA(Leu) | intracellular | 6.1.1.4 | NOCYR_5410 | -
L-Threonine:tRNA(Thr) ligase (AMP-forming) | H(+) + diphosphate(3-) + AMP + L-threonyl-tRNA(Thr) ⇌ L-threonine zwitterion + ATP + tRNA(Thr) | intracellular | 6.1.1.3 | NOCYR_3006 or NOCYR_3610 | -
L-Tryptophan -tRNA(Trp) ligase (AMP-forming) | H(+) + diphosphate(3-) + AMP + L-tryptophyl-tRNA(Trp) ⇌ ATP + tRNA(Trp) + L-tryptophan zwitterion | intracellular | 6.1.1.2 | NOCYR_0998 | -
L-Tyrosine:tRNA(Tyr) ligase (AMP-forming) | H(+) + diphosphate(3-) + AMP + L-tyrosyl-tRNA(Tyr) ⇌ ATP + L-tyrosine zwitterion + tRNA(Tyr) | intracellular | 6.1.1.1 | NOCYR_2180 | -
L-proline:tRNA(Pro) ligase (AMP-forming) | H(+) + diphosphate(3-) + AMP + L-prolyl-tRNA(Pro) ⇌ L-proline + ATP + tRNA(Pro) | intracellular | 6.1.1.15 | NOCYR_3788 | -

Genes: NOCYR_0791, NOCYR_3494, NOCYR_0234, NOCYR_3935, NOCYR_1884, NOCYR_3554, NOCYR_2130, NOCYR_2131, NOCYR_1118, NOCYR_0446, NOCYR_1517, NOCYR_3544, NOCYR_0105, NOCYR_4692, NOCYR_1410, NOCYR_3539, NOCYR_0067, NOCYR_0420, NOCYR_5410, NOCYR_3006, NOCYR_3610, NOCYR_0998, NOCYR_2180, NOCYR_3788, NOCYR_3765, NOCYR_3972, NOCYR_3988, NOCYR_3989